A KEGG organism pathway
Organism: Geobacillus sp. Y4.1MC1 (Prokaryotes > Bacteria > Bacilli > Geobacillus)
Derived from the reference map by orthology, which does not show that the pathway is active here.
Only part of this genome's gene assignments is listed here.

## Reactions
  Benzoyl phosphate => Benzoate. Benzoyl phosphate + H2O <=> Benzoate + Orthophosphate (R01421, EC 3.6.1.7). Catalysed by acylphosphatase: GY4MC1_3372.
  4-Hydroxy-3-methoxy-benzaldehyde => Vanillate. 4-Hydroxy-3-methoxy-benzaldehyde + NAD+ + H2O <=> Vanillate + NADH + H+ (R05699, EC 1.2.1.67). Catalysed by vanillin dehydrogenase: GY4MC1_0573.
  Crotonoyl-CoA => (S)-3-Hydroxybutanoyl-CoA. (S)-3-Hydroxybutanoyl-CoA <=> Crotonoyl-CoA + H2O (R03026, EC 4.2.1.17). Catalysed by enoyl-CoA hydratase: GY4MC1_1489.
  Benzonitrile => Benzoate. Benzonitrile + 2 H2O <=> Benzoate + Ammonia (R05591, EC 3.5.5.1). Catalysed by nitrilase: GY4MC1_1997.

The pathway described above: Aminobenzoate degradation - Geobacillus sp. Y4.1MC1
KEGG pathway gmc00627
Class: Metabolism > Xenobiotics biodegradation and metabolism
